A KEGG organism pathway
Organism: Campylobacter jejuni subsp. jejuni 00-2538 (Prokaryotes > Bacteria > Campylobacterota > Campylobacter)
Genes are placed on KEGG's reference pathway by orthology. The organism may not use every step.

[Reaction sequence 1 (genes listed for only part of it)]
1) Tetrahydrofolate <=> 5,10-Methylenetetrahydrofolate. 5,10-Methylenetetrahydrofolate + Glycine + H2O <=> Tetrahydrofolate + L-Serine (R00945, EC 2.1.2.1). Catalysed by glycine hydroxymethyltransferase: glyA (N565_00434).
2) 5,10-Methylenetetrahydrofolate <=> 5,10-Methenyltetrahydrofolate. 5,10-Methylenetetrahydrofolate + NADP+ <=> 5,10-Methenyltetrahydrofolate + NADPH (R01220, EC 1.5.1.5). Catalysed by methylenetetrahydrofolate dehydrogenase (NADP+) / methenyltetrahydrofolate cyclohydrolase: N565_00874.
3) 5,10-Methenyltetrahydrofolate <=> 10-Formyltetrahydrofolate. 5,10-Methenyltetrahydrofolate + H2O <=> 10-Formyltetrahydrofolate + H+ (R01655, EC 3.5.4.9). Catalysed by methylenetetrahydrofolate dehydrogenase (NADP+) / methenyltetrahydrofolate cyclohydrolase: N565_00874.
4) 10-Formyltetrahydrofolate <=> Tetrahydrofolate. Reaction R00943. No gene is listed for this step.

[Further reactions]
- 5,10-Methylenetetrahydrofolate <=> Tetrahydrofolate. 5,10-Methylenetetrahydrofolate + dUMP + NADPH + H+ <=> Tetrahydrofolate + dTMP + NADP+ (R06613, EC 2.1.1.148). Catalysed by thymidylate synthase (FAD): N565_00025.
- 5,10-Methylenetetrahydrofolate => 5-Methyltetrahydrofolate. 5-Methyltetrahydrofolate + NAD+ <=> 5,10-Methylenetetrahydrofolate + NADH + H+ (R07168, EC 1.5.1.54). Catalysed by methylenetetrahydrofolate reductase (NADH): N565_01208.
- Folinic acid => 5,10-Methenyltetrahydrofolate. ATP + Folinic acid + H+ <=> ADP + Orthophosphate + 5,10-Methenyltetrahydrofolate (R02301, EC 6.3.3.2). Catalysed by 5-formyltetrahydrofolate cyclo-ligase: N565_02265.
- 5,10-Methenyltetrahydrofolate => Tetrahydrofolate. 5'-Phosphoribosylglycinamide + 5,10-Methenyltetrahydrofolate + H2O <=> 5'-Phosphoribosyl-N-formylglycinamide + Tetrahydrofolate (R04326, EC 2.1.2.2). Catalysed by phosphoribosylglycinamide formyltransferase 1: N565_00174.
- 10-Formyltetrahydrofolate => Tetrahydrofolate. 10-Formyltetrahydrofolate + H2O <=> Formate + Tetrahydrofolate (R00944, EC 3.5.1.10). Catalysed by formyltetrahydrofolate deformylase: N565_00813.
- 10-Formyltetrahydrofolate => Tetrahydrofolate. L-Methionyl-tRNA + 10-Formyltetrahydrofolate <=> Tetrahydrofolate + N-Formylmethionyl-tRNA (R03940, EC 2.1.2.9). Catalysed by methionyl-tRNA formyltransferase: N565_00090.
- 10-Formyltetrahydrofolate <=> Tetrahydrofolate. 10-Formyltetrahydrofolate + 5'-Phosphoribosylglycinamide <=> Tetrahydrofolate + 5'-Phosphoribosyl-N-formylglycinamide (R04325, EC 2.1.2.2). Catalysed by phosphoribosylglycinamide formyltransferase 1: N565_00174.
- 10-Formyltetrahydrofolate <=> Tetrahydrofolate. 10-Formyltetrahydrofolate + 1-(5'-Phosphoribosyl)-5-amino-4-imidazolecarboxamide <=> Tetrahydrofolate + 1-(5'-Phosphoribosyl)-5-formamido-4-imidazolecarboxamide (R04560, EC 2.1.2.3). Catalysed by phosphoribosylaminoimidazolecarboxamide formyltransferase / IMP cyclohydrolase: N565_00971.

Name of this pathway: One carbon pool by folate - Campylobacter jejuni subsp. jejuni 00-2538
KEGG pathway cjeu00670
Class: Metabolism > Metabolism of cofactors and vitamins
